Valine, leucine and isoleucine degradation in an organism or community that the file does not name
Subsystem of model_1 (rafaefarrukh/BSc_Thesis), a genome-scale metabolic model of an organism or community that the file does not name. It holds 9 reactions and 20 genes.
The model file names no subsystems; reactions are grouped by the subsystem or pathway that their identifiers have in BiGG, VMH, KEGG or MetaCyc, so a group may be only a fragment of its pathway.

1. 2 Methylprop 2 enoyl CoA  2 Methylbut 2 enoyl CoA, EC 4.2.1.17
   Trans-2-Methylbut-2-enoyl-CoA + H2O -> (S)-3-Hydroxy-2-methylbutyryl-CoA  (cytosol)
   Genes: BHNFPM_00524 or BHNFPM_00525 or BHNFPM_01656 or BHNFPM_03168

2. 3 hydroxyacyl CoA dehydrogenase  2 Methylacetoacetyl CoA, EC 1.1.1.178, 1.1.1.35
   (S)-3-Hydroxy-2-methylbutyryl-CoA + Nicotinamide adenine dinucleotide <-> 2-Methyl-3-acetoacetyl-CoA + H+ + Nicotinamide adenine dinucleotide - reduced  (cytosol)
   Genes: BHNFPM_02421 or BHNFPM_03513

3. 2-Methylacetyl-CoA thiolase, EC 2.3.1.16, 2.3.1.9
   2-Methyl-3-acetoacetyl-CoA + Coenzyme A -> Acetyl-CoA + Propanoyl-CoA  (cytosol)
   Genes: BHNFPM_01771 or BHNFPM_02793 or BHNFPM_03512

4. Methylcrotonoyl-CoA carboxylase, EC 6.4.1.4
   3-Methylbut-2-enoyl-CoA + ATP + Bicarbonate -> 3-Methylglutaconyl-CoA + ADP + H+ + Phosphate  (cytosol)
   Genes: BHNFPM_01926

5. Methylglutaconyl-CoA hydratase, EC 4.2.1.18
   3-Methylglutaconyl-CoA + H2O <-> Hydroxymethylglutaryl CoA  (cytosol)

6. MCTC_1
   3-Methylbut-2-enoyl-CoA + ATP + Bicarbonate -> 3-Methylglutaconyl-CoA + ADP + Phosphate + H+  (cytosol)
   Genes: BHNFPM_04315

7. 2-oxoisovalerate dehydrogenase (acylating; 4-methyl-2-oxopentaoate), EC 1.2.1.25
   4-Methyl-2-oxopentanoate + Coenzyme A + Nicotinamide adenine dinucleotide <-> CO2 + Isovaleryl-CoA + Nicotinamide adenine dinucleotide - reduced  (cytosol)
   Genes: BHNFPM_00322 or BHNFPM_00543 or (BHNFPM_00541 and BHNFPM_00542 and BHNFPM_00543) or (BHNFPM_00541 and BHNFPM_00542 and BHNFPM_00543 and BHNFPM_03304) or (BHNFPM_02829 and BHNFPM_02830 and BHNFPM_02831 and BHNFPM_02832)

8. 2-oxoisovalerate dehydrogenase (acylating; 3-methyl-2-oxobutanoate), EC 1.2.1.25
   3-Methyl-2-oxobutanoate + Coenzyme A + Nicotinamide adenine dinucleotide -> CO2 + Isobutyryl-CoA + Nicotinamide adenine dinucleotide - reduced  (cytosol)
   Genes: BHNFPM_00322 or BHNFPM_00543 or (BHNFPM_00541 and BHNFPM_00542 and BHNFPM_00543) or (BHNFPM_00541 and BHNFPM_00542 and BHNFPM_00543 and BHNFPM_03304) or (BHNFPM_02829 and BHNFPM_02830 and BHNFPM_02831 and BHNFPM_02832)

9. 2-oxoisovalerate dehydrogenase (acylating; 3-methyl-2-oxopentanoate), EC 1.2.1.25
   (S)-3-Methyl-2-oxopentanoate + Coenzyme A + Nicotinamide adenine dinucleotide -> 2-Methylbutanoyl-CoA + CO2 + Nicotinamide adenine dinucleotide - reduced  (cytosol)
   Genes: BHNFPM_00322 or BHNFPM_00543 or (BHNFPM_00541 and BHNFPM_00542 and BHNFPM_00543) or (BHNFPM_00541 and BHNFPM_00542 and BHNFPM_00543 and BHNFPM_03304) or (BHNFPM_02829 and BHNFPM_02830 and BHNFPM_02831 and BHNFPM_02832)

Genes: BHNFPM_00524, BHNFPM_00525, BHNFPM_01656, BHNFPM_03168, BHNFPM_02421, BHNFPM_03513, BHNFPM_01771, BHNFPM_02793, BHNFPM_03512, BHNFPM_01926, BHNFPM_04315, BHNFPM_00322, BHNFPM_00543, BHNFPM_00541, BHNFPM_00542, BHNFPM_03304, BHNFPM_02829, BHNFPM_02830, BHNFPM_02831, BHNFPM_02832